One subsystem of AGORA2 Streptococcus agalactiae GB00914, a genome-scale metabolic model of Streptococcus agalactiae GB00914, version 2.01: 12 reactions and 12 genes.

reaction | equation | compartment | EC | gene rule | PMID
ATP:2-deoxy-5-hydroxymethylcytidine-5-diphosphate phosphotransferase | 2-Deoxy-5-hydroxymethylcytidine-5-diphosphate + ATP <-> 2-Deoxy-5-hydroxymethylcytidine-5-triphosphate + ADP | cytosol | - | WP_000438314.1 | -
dCMP deaminase irreversible | dCMP + H2O + H+ -> dUMP + Ammonium | cytosol | - | SAG0357_RS119340 | -
5-Nucleotidase (dUMP) | dUMP + H2O -> Deoxyuridine + phosphate | cytosol | 3.1.3.5, 3.1.3.89 | SAG0357_RS110885 | -
dCTP aminohydrolase (dUMP-forming) | dCTP + 2 H2O -> dUMP + Ammonium + Diphosphate | cytosol | - | SAG0357_RS115765 or WP_000526762.1 | -
DUTP Diphosphatase | dUTP + H2O -> dUMP + H+ + Diphosphate | cytosol | 3.6.1.-, 3.6.1.23, 3.6.1.9 | SAG0357_RS118095 or (SAG0357_RS120420 or WP_000905325.1) | -
5-Nucleotidase (UMP) | H2O + UMP -> phosphate + Uridine | cytosol | 3.1.3.5 | SAG0357_RS110885 | -
Pyrimidine-Nucleoside Phosphorylase (Uracil) | phosphate + Uridine <-> alpha-D-Ribose 1-phosphate + uracil | cytosol | 2.4.2.2, 2.4.2.3 | udp or SAG0357_RS112700 or SAG0357_RS117850 | -
5-Nucleotidase (dCMP) | dCMP + H2O -> Deoxycytidine + phosphate | cytosol | 3.1.3.5, 3.1.3.89 | SAG0357_RS110885 | -
Deoxycytidine Deaminase | Deoxycytidine + H2O + H+ -> Deoxyuridine + Ammonium | cytosol | 3.5.4.5 | (WP_000526762.1 or SAG0357_RS115765) or SAG0357_RS117410 | -
5-Nucleotidase (CMP) | CMP + H2O -> Cytidine + phosphate | cytosol | 3.1.3.5, 3.1.3.91 | SAG0357_RS110885 | -
Cytidine Deaminase | Cytidine + H2O + H+ -> Ammonium + Uridine | cytosol | 3.5.4.5 | (WP_000526762.1 or SAG0357_RS115765) or SAG0357_RS117410 | -
5-Nucleotidase (dTMP) | dTMP + H2O -> phosphate + Thymidine | cytosol | 3.1.3.35, 3.1.3.5, 3.1.3.89 | SAG0357_RS110885 | -

Subsystem: Pyrimidine catabolism